AGORA2 Streptococcus agalactiae GB00984: Galactose metabolism
Organism: Streptococcus agalactiae GB00984
8 reactions and 9 genes.

1. 2-dehydro-3-deoxy-6-phosphogalactonate aldolase, EC 4.1.2.21
   2-Dehydro-3-deoxy-D-galactonate 6-phosphate <-> Glyceraldehyde 3-phosphate + Pyruvate  (cytosol)
   Genes: SAG0375_RS120520 or WP_000358073.1
   MetaNetX MNXR55208

2. Tagatose-bisphosphate aldolase, EC 4.1.2.40
   D-Tagatose 1,6-biphosphate <-> Dihydroxyacetone phosphate + Glyceraldehyde 3-phosphate  (cytosol)
   Genes: SAG0375_RS118915
   MetaNetX MNXR51075

3. galactose-6-phosphate isomerase, EC 5.3.1.26
   6-Phospho-D-galactose <-> D-Tagatose 6-phosphate  (cytosol)
   Genes: SAG0375_RS118900 or SAG0375_RS118905
   MetaNetX MNXR55526

4. Galactokinase, EC 2.7.1.6
   ATP + D-Galactose -> ADP + D-galactopyranose 1-phosphate + H+  (cytosol)
   MetaNetX MNXR32659

5. Galactose-1-Phosphate Uridylyltransferase, EC 2.7.7.10, 2.7.7.64
   D-galactopyranose 1-phosphate + H+ + UTP <-> Diphosphate + UDP-D-galactose(2-)  (cytosol)
   Genes: SAG0375_RS119670
   Rhea 14212; KEGG R00502; MetaNetX MNXR100014

6. UDPglucose 4-Epimerase, EC 5.1.3.2
   UDPglucose <-> UDP-D-galactose(2-)  (cytosol)
   Genes: SAG0375_RS118940
   KEGG R00291; MetaNetX MNXR105057

7. UDPglucose-Hexose-1-Phosphate Uridylyltransferase, EC 2.7.7.12
   D-galactopyranose 1-phosphate + UDPglucose <-> D-Glucose 1-phosphate + UDP-D-galactose(2-)  (cytosol)
   KEGG R00955; MetaNetX MNXR105090

8. UTP-Glucose-1-Phosphate Uridylyltransferase, EC 2.7.7.9
   D-Glucose 1-phosphate + H+ + UTP <-> Diphosphate + UDPglucose  (cytosol)
   Genes: SAG0375_RS114530 or galU
   MetaNetX MNXR69105